# Thiamine metabolism - Acetivibrio thermocellus DSM 1313
KEGG pathway ctx00730
Organism: Acetivibrio thermocellus DSM 1313 (Prokaryotes > Bacteria > Clostridia > Acetivibrio)
Projected from a reference pathway through KEGG orthologs, so not all of it need apply to this organism.
Class: Metabolism > Metabolism of cofactors and vitamins

Thiamine biosynthesis, prokaryotes, AIR (+ DXP/tyrosine) => TMP/TPP (module M00127, partly present)
Step 1: Sulfur-carrier protein => Adenylyl-[sulfur-carrier protein]. Sulfur-carrier protein + ATP <=> Adenylyl-[sulfur-carrier protein] + Diphosphate (R07459, EC 2.7.7.73). Catalysed by sulfur carrier protein ThiS adenylyltransferase: Clo1313_1629.
Step 2: Adenylyl-[sulfur-carrier protein] => Thiocarboxy-[sulfur-carrier protein]. [Enzyme]-S-sulfanylcysteine + Adenylyl-[sulfur-carrier protein] + Reduced acceptor <=> AMP + Thiocarboxy-[sulfur-carrier protein] + [Enzyme]-cysteine + Acceptor (R07461, EC 2.8.1.4). Catalysed by tRNA uracil 4-sulfurtransferase: Clo1313_1151.
Step 3: New starting compound: L-Tyrosine => Iminoglycine. L-Tyrosine + S-Adenosyl-L-methionine + Reduced acceptor <=> Iminoglycine + 4-Cresol + 5'-Deoxyadenosine + L-Methionine + Acceptor (R10246, EC 4.1.99.19). Catalysed by 2-iminoacetate synthase: Clo1313_1571, Clo1313_1630.
Step 4: 1-Deoxy-D-xylulose 5-phosphate + Iminoglycine + Thiocarboxy-[sulfur-carrier protein] => 2-[(2R,5Z)-2-Carboxy-4-methylthiazol-5(2H)-ylidene]ethyl phosphate. 1-Deoxy-D-xylulose 5-phosphate + Iminoglycine + Thiocarboxy-[sulfur-carrier protein] <=> 2-[(2R,5Z)-2-Carboxy-4-methylthiazol-5(2H)-ylidene]ethyl phosphate + Sulfur-carrier protein + 2 H2O (R10247, EC 2.8.1.10). Catalysed by thiazole synthase: Clo1313_1631.
Step 5: 2-[(2R,5Z)-2-Carboxy-4-methylthiazol-5(2H)-ylidene]ethyl phosphate => 2-(2-Carboxy-4-methylthiazol-5-yl)ethyl phosphate. Reaction R09977. No gene is listed for this step.
Step 6: New starting compound: Aminoimidazole ribotide => 4-Amino-2-methyl-5-(phosphooxymethyl)pyrimidine. Aminoimidazole ribotide + S-Adenosyl-L-methionine <=> 4-Amino-2-methyl-5-(phosphooxymethyl)pyrimidine + 5'-Deoxyadenosine + L-Methionine + Formate + CO (R03472, EC 4.1.99.17). Catalysed by phosphomethylpyrimidine synthase: Clo1313_1627.
Step 7: 4-Amino-2-methyl-5-(phosphooxymethyl)pyrimidine => 4-Amino-5-hydroxymethyl-2-methylpyrimidine diphosphate. Reaction R04509. No gene is listed for this step.
Step 8: 4-Amino-5-hydroxymethyl-2-methylpyrimidine diphosphate + 2-(2-Carboxy-4-methylthiazol-5-yl)ethyl phosphate => Thiamin monophosphate. 4-Amino-5-hydroxymethyl-2-methylpyrimidine diphosphate + 2-(2-Carboxy-4-methylthiazol-5-yl)ethyl phosphate <=> Thiamin monophosphate + Diphosphate + CO2 (R10712, EC 2.5.1.3). Catalysed by thiamine-phosphate pyrophosphorylase: Clo1313_1628.
Step 9: Thiamin monophosphate => Thiamin diphosphate. Reaction R00617. No gene is listed for this step.

Further reactions
- Thiamine => Thiamin diphosphate. ATP + Thiamine <=> AMP + Thiamin diphosphate (R00619, EC 2.7.6.2). Catalysed by thiamine pyrophosphokinase: Clo1313_1660.
- 4-Amino-5-hydroxymethyl-2-methylpyrimidine diphosphate + 4-Methyl-5-(2-phosphooxyethyl)thiazole => Thiamin monophosphate. 4-Amino-5-hydroxymethyl-2-methylpyrimidine diphosphate + 4-Methyl-5-(2-phosphooxyethyl)thiazole <=> Diphosphate + Thiamin monophosphate (R03223, EC 2.5.1.3). Catalysed by thiamine-phosphate pyrophosphorylase: Clo1313_1628.
- Thiamin diphosphate => Thiamin triphosphate. Thiamin diphosphate + ADP <=> Thiamin triphosphate + AMP (R11319, EC 2.7.4.3). Catalysed by adenylate kinase: Clo1313_0466.
- D-Glyceraldehyde 3-phosphate + Pyruvate => 1-Deoxy-D-xylulose 5-phosphate. Pyruvate + D-Glyceraldehyde 3-phosphate <=> 1-Deoxy-D-xylulose 5-phosphate + CO2 (R05636, EC 2.2.1.7). Catalysed by 1-deoxy-D-xylulose-5-phosphate synthase: Clo1313_1393.
- [Enzyme]-cysteine + L-Cysteine => [Enzyme]-S-sulfanylcysteine. [Enzyme]-cysteine + L-Cysteine <=> [Enzyme]-S-sulfanylcysteine + L-Alanine (R07460, EC 2.8.1.7). Catalysed by cysteine desulfurase: Clo1313_1150, Clo1313_1503.

Other genes on the map
- Clo1313_1662: ribosome small subunit-dependent GTPase
- Clo1313_2278: ribosome small subunit-dependent GTPase
